One subsystem of 2702.181 (emmamglass/bacterialvaginosis_interactions), a genome-scale metabolic model of Gardnerella vaginalis: 4 reactions and 4 genes.
The model file names no subsystems; reactions are grouped by the subsystem or pathway that their identifiers have in BiGG, VMH, KEGG or MetaCyc, so a group may be only a fragment of its pathway.
The model names genes by KEGG entries, such as gva:HMPREF0424_0663. These are probably homologs, not this organism's own genes.

- 2-Hydroxybutyrate + NAD <-> NADH + H+ + 2-Oxobutyrate in the cytosol. 2-Hydroxybutyrate:NAD+ oxidoreductase (EC 1.1.1.27), encoded by gva:HMPREF0424_0663.
- CoA + 2-Oxobutyrate <-> Formate + Propionyl-CoA in the cytosol. 2-Oxobutanoate formate lyase (EC 2.3.1.-, 2.3.1.54), encoded by gva:HMPREF0424_0886.
- Propionyl-CoA + Phosphate <-> Propionyl phosphate + CoA in the cytosol. PTAALT-RXN (EC 2.3.1.-, 2.3.1.222, 2.3.1.8), encoded by gva:HMPREF0424_0624.
- Propionate + ATP <-> ADP + Propionyl phosphate in the cytosol. ATP:propanoate phosphotransferase (EC 2.7.2.1, 2.7.2.15), encoded by gva:HMPREF0424_0623.

Genes: gva:HMPREF0424_0624, gva:HMPREF0424_0663, gva:HMPREF0424_0886, gva:HMPREF0424_0623

Subsystem: Propanoate metabolism